Shigella_3 (cgj-tang/MAMBO_MCMC_run): Primary bile acid biosynthesis
Organism: Shigella sonnei Ss046
6 reactions and 7 genes.
The model file names no subsystems; reactions are grouped by the subsystem or pathway that their identifiers have in BiGG, VMH, KEGG or MetaCyc, so a group may be only a fragment of its pathway.

reaction | equation | compartment | EC | gene rule | PMID
rxn02796_c0: chenodeoxycholoyltaurine amidohydrolase | H2O + Taurochenodeoxycholate ⇌ Taurine + Chenodiol | cytosol_0 | 3.5.1.24, 3.5.1.74 | (fig|300269.12.peg.3543) or (fig|300269.12.peg.5163) or (fig|300269.12.peg.993) or (fig|300269.12.peg.5583) or (fig|300269.12.peg.3032) | -
rxn02015_c0: Taurocholate amidohydrolase | H2O + Taurocholate ⇌ Taurine + Cholate | cytosol_0 | 3.5.1.24 | (fig|300269.12.peg.5163) or (fig|300269.12.peg.3543) or (fig|300269.12.peg.3032) or (fig|300269.12.peg.5583) or (fig|300269.12.peg.993) | -
rxn04068_c0: Glycocholate amidohydrolase | H2O + Glycocholate ⇌ Glycine + Cholate | cytosol_0 | 3.5.1.24 | (fig|300269.12.peg.3543) or (fig|300269.12.peg.5163) or (fig|300269.12.peg.993) or (fig|300269.12.peg.5583) or (fig|300269.12.peg.3032) | -
rxn02795_c0: Glycochenodeoxycholate amidohydrolase | H2O + Glycochenodeoxycholate ⇌ Glycine + Chenodiol | cytosol_0 | 3.5.1.24 | (fig|300269.12.peg.993) or (fig|300269.12.peg.3032) or (fig|300269.12.peg.5583) or (fig|300269.12.peg.3543) or (fig|300269.12.peg.5163) | -
rxn03289_c0: 3alpha 7alpha 12alpha 24 tetrahydroxy 5beta cholestanoyl CoA NAD oxidoreductase | NAD + 3alpha,7alpha,12alpha,24-Tetrahydroxy-5beta-cholestanoyl-CoA ⇌ NADH + H+ + 3alpha,7alpha,12alpha-Trihydroxy-5beta-24-oxocholestanoyl-CoA | cytosol_0 | 1.1.1.35 | (fig|300269.12.peg.4772) or (fig|300269.12.peg.2880) | -
rxn03287_c0: 3alpha 7alpha 24 trihydroxy 5beta cholestanoyl CoA NAD oxidoreductase | NAD + 3alpha,7alpha,24-Trihydroxy-5beta-cholestanoyl-CoA ⇌ NADH + H+ + 3alpha,7alpha-Dihydroxy-5beta-24-oxocholestanoyl-CoA | cytosol_0 | 1.1.1.35 | (fig|300269.12.peg.4772) or (fig|300269.12.peg.2880) | -

Genes: fig|300269.12.peg.3543, fig|300269.12.peg.5163, fig|300269.12.peg.993, fig|300269.12.peg.5583, fig|300269.12.peg.3032, fig|300269.12.peg.4772, fig|300269.12.peg.2880